Nitrotoluene degradation in Spirochaeta caldaria (strain ATCC 51460 / DSM 7334 / H1)
Subsystem of Path2Models BMID000000141946, a genome-scale metabolic model of Spirochaeta caldaria (strain ATCC 51460 / DSM 7334 / H1). It holds 1 reaction and 2 genes.
The model assigns no subsystems; reactions are grouped by the KEGG pathway of their KEGG reaction, so a group may be only a fragment of its pathway. Arrows are two-way because the pipeline did not curate directions.

1. R08034, EC 1.12.7.2, 1.12.99.6, 1.2.7.1, 1.2.7.4, 1.2.99.2, 2.1.1.245
   2,4-Diamino-6-nitrotoluene <-> 2,4-Diamino-6-hydroxylaminotoluene  (intracellular)
   Genes: Spica_0615 or Spica_1450
   KEGG R08034